One subsystem of Path2Models BMID000000141176, a genome-scale metabolic model of Erythrobacter litoralis (strain HTCC2594): 16 reactions and 9 genes.
The model assigns no subsystems; reactions are grouped by the KEGG pathway of their KEGG reaction, so a group may be only a fragment of its pathway. Arrows are two-way because the pipeline did not curate directions.

- H2O + trans-dienelactone ⇌ H(+) + maleylacetate in the intracellular. 4-carboxymethylenebut-2-en-4-olide lactonohydrolase (EC 3.1.1.45), encoded by ELI_13040 or ELI_14565 or MetaCyc_GHLE_1590_MONOMER or MetaCyc_GHLE_2653_MONOMER.
- H2O + 4-carboxylatomethylenebut-2-en-4-olide ⇌ H(+) + maleylacetate in the intracellular. 4-Carboxymethylenebut-2-en-4-olide lactonohydrolase (EC 3.1.1.45), encoded by ELI_13040 or ELI_14565 or MetaCyc_GHLE_1590_MONOMER or MetaCyc_GHLE_2653_MONOMER.
- H2O + 2,5-dichloro-trans-dienelactone ⇌ H(+) + 2,5-dichloro-4-oxohex-2-enedioate(2-) in the intracellular. 4-carboxymethylenebut-2-en-4-olide lactonohydrolase (EC 3.1.1.45), encoded by ELI_13040 or ELI_14565.
- H2O + beta-hexachlorocyclohexane ⇌ H(+) + Cl(-) + beta-2,3,4,5,6-Pentachlorocyclohexanol in the intracellular. beta-hexachlorocyclohexane halidohydrolase (EC 3.8.1.5), encoded by ELI_03475.
- H2O + beta-2,3,4,5,6-Pentachlorocyclohexanol ⇌ H(+) + Cl(-) + beta-2,3,5,6-Tetrachloro-1,4-cyclohexanediol in the intracellular. beta-2,3,4,5,6-Pentachlorocyclohexanol halidohydrolase (EC 3.8.1.5), encoded by ELI_03475.
- H2O + (3R,6R)-1,3,4,6-tetrachlorocyclohexa-1,4-diene ⇌ H(+) + 2,4,5-trichlorocyclohexa-2,5-dien-1-ol + Cl(-) in the intracellular. 1,3,4,6-tetrachloro-1,4-cyclohexadiene chlorohydrolase (EC 3.8.1.5), encoded by ELI_03475 or MetaCyc_GHLE_711_MONOMER.
- H2O + 2,4,5-trichlorocyclohexa-2,5-dien-1-ol ⇌ H(+) + Cl(-) + 2,5-dichloro-2,5-cyclohexadiene-1,4-diol in the intracellular. R05370 (EC 3.8.1.5), encoded by ELI_03475 or MetaCyc_GHLE_711_MONOMER.
- H(+) + NADH(2-) + 2,5-dichloro-p-quinol ⇌ 2,5-dichloro-2,5-cyclohexadiene-1,4-diol + NAD(+) in the intracellular. 2,5-dichloro-2,5-cyclohexadiene-1,4-diol:NAD+ oxidoreductase (EC 1.1.1.-, 1.3.1.-), encoded by MetaCyc_GHLE_1956_MONOMER.
- H(+) + NADH(2-) + benzene + dioxygen ⇌ cis-1,2-dihydrobenzene-1,2-diol + NAD(+) in the intracellular. benzene,NADH:oxygene 1,2-oxidoreductase (EC 1.14.12.3), encoded by ELI_12420.
- H2O + Cl(-) + 5-chlorohydroxyquinol + 2 NAD(+) ⇌ H(+) + 2 NADH(2-) + 2,5-dichloro-p-quinol + dioxygen in the intracellular. R05446 (EC 1.14.13.-), encoded by ELI_12420.
- H(+) + glycolate + Cl(-) ⇌ chloroacetate + H2O in the intracellular. Chloroacetic acid halidohydrolase (EC 3.8.1.10, 3.8.1.2, 3.8.1.3, 3.8.1.9), encoded by ELI_10920.
- 2 H(+) + Cl(-) + 2,5-dichlorophenol ⇌ 2,4,5-trichlorocyclohexa-2,5-dien-1-ol in the intracellular. R05484, no gene assigned.
- H(+) + 1,2,4-trichlorobenzene + Cl(-) ⇌ (3R,6R)-1,3,4,6-tetrachlorocyclohexa-1,4-diene in the intracellular. R05483, no gene assigned.
- H2O + cis-2-chloro-4-carboxylatomethylenebut-2-en-1,4-olide ⇌ H(+) + 2-chloromaleylacetate in the intracellular. R05511 (EC 3.1.1.45), encoded by ELI_13040 or ELI_14565.
- H2O + protoanemonin ⇌ H(+) + cis-Acetylacrylate in the intracellular. Protoanemonin lactonohydrolase (EC 3.1.1.45), encoded by ELI_13040 or ELI_14565.
- H2O + 2,3,5-Trichlorodienelactone ⇌ H(+) + 2,3,5-trichloromaleylacetic acid in the intracellular. 2,3,5-trichlorodienelactone lactonohydrolase (EC 3.1.1.45), encoded by ELI_13040 or ELI_14565.

Genes: ELI_13040, ELI_14565, MetaCyc_GHLE_1590_MONOMER, MetaCyc_GHLE_2653_MONOMER, ELI_03475, MetaCyc_GHLE_711_MONOMER, ELI_10920, ELI_12420, MetaCyc_GHLE_1956_MONOMER

Subsystem: Chlorocyclohexane and chlorobenzene degradation